# Cardiolipin Biosynthesis CL(20:4(5Z,8Z,11Z,14Z)/22:6(4Z,7Z,10Z,13Z,16Z,19Z)/18:1(9Z)/22:5(7Z,10Z,13Z,16Z,19Z)) (SMP0343795)

Organism: Mus musculus
Category: Metabolite Pathway / Metabolic

## Summary
Cardiolipin (CL) is an important component of the inner mitochondrial membrane where it constitutes about 20% of the total lipid composition. It is essential for the optimal function of numerous enzymes that are involved in mitochondrial energy metabolism (Wikipedia). Cardiolipin biosynthesis occurs mainly in the mitochondria, but there also exists an alternative synthesis route for CDP-diacylglycerol that takes place in the endoplasmic reticulum. This second route may supplement this pathway. All membrane-localized enzymes are coloured dark green in the image. First, dihydroxyacetone phosphate (or glycerone phosphate) from glycolysis is used by the cytosolic enzyme glycerol-3-phosphate dehydrogenase [NAD(+)] to synthesize sn-glycerol 3-phosphate. Second, the mitochondrial outer membrane enzyme glycerol-3-phosphate acyltransferase esterifies an acyl-group to the sn-1 position of sn-glycerol 3-phosphate to form 1-acyl-sn-glycerol 3-phosphate (lysophosphatidic acid or LPA). Third, the enzyme 1-acyl-sn-glycerol-3-phosphate acyltransferase converts LPA into phosphatidic acid (PA or 1,2-diacyl-sn-glycerol 3-phosphate) by esterifying an acyl-group to the sn-2 position of the glycerol backbone. PA is then transferred to the inner mitochondrial membrane to continue cardiolipin synthesis. Fourth, magnesium-dependent phosphatidate cytidylyltransferase catalyzes the conversion of PA into CDP-diacylglycerol. Fifth, CDP-diacylglycerol--glycerol-3-phosphate 3-phosphatidyltransferase synthesizes phosphatidylglycerophosphate (PGP). Sixth, phosphatidylglycerophosphatase and protein-tyrosine phosphatase dephosphorylates PGP to form phosphatidylglycerol (PG). Last, cardiolipin synthase catalyzes the synthesis of cardiolipin by transferring a phosphatidyl group from a second CDP-diacylglycerol to PG. It requires a divalent metal cation cofactor.

## Proteins
Glycerol-3-phosphate dehydrogenase [NAD(+)], cytoplasmic (Gpd1, P13707); Glycerol-3-phosphate dehydrogenase [NAD(+)], cytoplasmic (Gpd1, Q5DTS5); 1-Acyl-sn-glycerol-3-phosphate acyltransferase epsilon (Agpat5, Q9D1E8); 1-acyl-sn-glycerol-3-phosphate acyltransferase epsilon (Agpat5, Q8CGN6); Phosphatidate cytidylyltransferase 2 (Cds2, Q99L43); Phosphatidate cytidylyltransferase 2 (Cds2, Q6NSU1); CDP-diacylglycerol--glycerol-3-phosphate 3-phosphatidyltransferase, mitochondrial (Pgs1, Q8BHF7); CDP-diacylglycerol--glycerol-3-phosphate 3-phosphatidyltransferase, mitochondrial (Pgs1, Q8R4R7); Phosphatidylglycerophosphatase and protein-tyrosine phosphatase 1 (Ptpmt1, Q66GT5); Phosphatidylglycerophosphatase and protein-tyrosine phosphatase 1 (Ptpmt1, Q9D622); Glycerol-3-phosphate acyltransferase; Cardiolipin synthase

## Genes in the diagram
Gpam, Crls1

## Metabolites
Arachidonyl-CoA; CDP-DG(18:1(9Z)/22:5(7Z,10Z,13Z,16Z,19Z)); CDP-DG(20:4(5Z,8Z,11Z,14Z)/22:6(4Z,7Z,10Z,13Z,16Z,19Z)); Coenzyme A; Cytidine monophosphate; Cytidine triphosphate; Dihydroxyacetone phosphate; Docosahexaenoyl-CoA; Glycerol 3-phosphate; Hydrogen Ion; LysoPA(20:4(5Z,8Z,11Z,14Z)/0:0); NAD; NADH; PA(20:4(5Z,8Z,11Z,14Z)/22:6(4Z,7Z,10Z,13Z,16Z,19Z)); PG(16:0/16:0); PGP(20:4(5Z,8Z,11Z,14Z)/22:6(4Z,7Z,10Z,13Z,16Z,19Z)); Phosphate; Pyrophosphate; Water

## Reactions among these elements
1. Dihydroxyacetone phosphate + NADH => Glycerol 3-phosphate + NAD; enzyme: Glycerol-3-phosphate dehydrogenase [NAD(+)], cytoplasmic (Gpd1)
2. Arachidonyl-CoA + Glycerol 3-phosphate => Coenzyme A + LysoPA(20:4(5Z,8Z,11Z,14Z)/0:0); enzyme: Glycerol-3-phosphate acyltransferase (Gpam)
3. LysoPA(20:4(5Z,8Z,11Z,14Z)/0:0) + Docosahexaenoyl-CoA => PA(20:4(5Z,8Z,11Z,14Z)/22:6(4Z,7Z,10Z,13Z,16Z,19Z)) + Coenzyme A; enzyme: 1-Acyl-sn-glycerol-3-phosphate acyltransferase epsilon (Agpat5)
4. Cytidine triphosphate + PA(20:4(5Z,8Z,11Z,14Z)/22:6(4Z,7Z,10Z,13Z,16Z,19Z)) => Pyrophosphate + CDP-DG(20:4(5Z,8Z,11Z,14Z)/22:6(4Z,7Z,10Z,13Z,16Z,19Z)); enzyme: Phosphatidate cytidylyltransferase 2 (Cds2)
5. CDP-DG(20:4(5Z,8Z,11Z,14Z)/22:6(4Z,7Z,10Z,13Z,16Z,19Z)) + Glycerol 3-phosphate => PGP(20:4(5Z,8Z,11Z,14Z)/22:6(4Z,7Z,10Z,13Z,16Z,19Z)) + Cytidine monophosphate; enzyme: CDP-diacylglycerol--glycerol-3-phosphate 3-phosphatidyltransferase, mitochondrial (Pgs1)

## References
PMID 3027100, PMID 3755721, PMID 3015943, PMID 1721057, PMID 16682971, PMID 16141072